Pathway: Novobiocin biosynthesis - Lysinibacillus sp. YS11
KEGG pathway lys00401
Organism: Lysinibacillus sp. YS11 (Prokaryotes > Bacteria > Bacilli > Lysinibacillus)
The steps and any description are KEGG's general ones. This genome's genes are matched to them by orthology.
Class: Metabolism > Biosynthesis of other secondary metabolites

Reactions
  L-Tyrosine <=> 3-(4-Hydroxyphenyl)pyruvate. L-Tyrosine + 2-Oxoglutarate <=> 3-(4-Hydroxyphenyl)pyruvate + L-Glutamate (R00734, EC 2.6.1.1, 2.6.1.9). Catalysed by aspartate aminotransferase: LBYS11_07375; histidinol-phosphate aminotransferase: LBYS11_06915.
  Prephenate => 3-(4-Hydroxyphenyl)pyruvate. Prephenate + NAD+ <=> 3-(4-Hydroxyphenyl)pyruvate + CO2 + NADH + H+ (R01728, EC 1.3.1.12). Catalysed by prephenate dehydrogenase: LBYS11_06920.
